One subsystem of AGORA 1.03 Prevotella brevis ATCC 19188, a genome-scale metabolic model of Prevotella brevis ATCC 19188: 57 reactions and 32 genes.

1. 2,3-Cyclic UMP 3-nucleotidohydrolase
   2,3-cyclic UMP(1-) + H2O -> 3-UMP(2-) + H+  (cytosol)
   Genes: g.242253.CDS.1375 or g.242253.CDS.54

2. 2,3-Cyclic CMP 3-nucleotidohydrolase
   2,3-Cyclic CMP + H2O -> 3-cmp + H+  (cytosol)
   Genes: g.242253.CDS.1375 or g.242253.CDS.54

3. 2,3-Cyclic AMP 3-nucleotidohydrolase
   2,3-Cyclic AMP + H2O -> 3-AMP(2-) + H+  (cytosol)
   Genes: g.242253.CDS.54 or g.242253.CDS.1375

4. 2,3-Cyclic GMP 3-nucleotidohydrolase
   2,3-Cyclic GMP + H2O -> 3-GMP + H+  (cytosol)
   Genes: g.242253.CDS.54 or g.242253.CDS.1375

5. deoxycytidine kinase
   ATP + Deoxycytidine <-> ADP + dCMP + H+  (cytosol)

6. Cytidylate Kinase (dCMP), EC 2.7.4.13, 2.7.4.14, 2.7.4.25
   ATP + dCMP <-> ADP + dCDP  (cytosol)
   Genes: g.242253.CDS.485 or g.242253.CDS.395 or g.242253.CDS.16 or g.242253.CDS.669

7. Nucleoside-Diphosphate Kinase (ATP:dCDP), EC 2.7.4.6
   ATP + dCDP <-> ADP + dCTP  (cytosol)

8. Adenylate Kinase, EC 2.7.4.3
   AMP + ATP <-> 2 ADP  (cytosol)
   Genes: g.242253.CDS.1263 or g.242253.CDS.848

9. ADPribose Diphosphatase, EC 3.6.1.13
   ADPribose + H2O -> AMP + 2 H+ + alpha-D-Ribose 5-phosphate  (cytosol)

10. Adenylosuccinate Synthase, EC 6.3.4.4
   L-aspartate(1-) + GTP + IMP -> N6-(1,2-Dicarboxyethyl)-AMP + GDP + 2 H+ + phosphate  (cytosol)
   Genes: g.242253.CDS.161

11. 3, 5-Bisphosphate Nucleotidase, EC 3.1.3.7, 3.1.3.97
   H2O + adenosine 3,5-bismonophosphate(4-) -> AMP + phosphate  (cytosol)
   Genes: unknown gene

12. ATPcytidine 5-Phosphotransferase, EC 2.7.1.213, 2.7.1.48
   ATP + Cytidine -> ADP + CMP + H+  (cytosol)
   Genes: g.242253.CDS.2623 or g.242253.CDS.2617 or g.242253.CDS.508

13. cytidine kinase (GTP), EC 2.7.1.213, 2.7.1.48
   Cytidine + GTP -> CMP + GDP + H+  (cytosol)
   Genes: g.242253.CDS.508 or g.242253.CDS.2617 or g.242253.CDS.2623

14. Cytidylate Kinase (CMP), EC 2.7.4.14, 2.7.4.25
   ATP + CMP <-> ADP + CDP  (cytosol)
   Genes: g.242253.CDS.395 or g.242253.CDS.669 or g.242253.CDS.16 or g.242253.CDS.485

15. Nucleoside-Diphosphate Kinase (ATP:CDP), EC 2.7.4.6
   ATP + CDP <-> ADP + CTP  (cytosol)

16. ribonucleoside-triphosphate reductase (CTP), EC 1.17.4.2
   CTP + Reduced thioredoxin -> dCTP + H2O + Oxidized thioredoxin  (cytosol)
   Genes: g.242253.CDS.736 or g.242253.CDS.633

17. Deoxyuridine Kinase (ATP:Deoxyuridine), EC 2.7.1.145, 2.7.1.21
   ATP + Deoxyuridine -> ADP + dUMP + H+  (cytosol)
   Genes: g.242253.CDS.1841

18. Thymidylate Synthase, EC 2.1.1.45
   dUMP + 5,10-Methylenetetrahydrofolate -> 7,8-Dihydrofolate + dTMP  (cytosol)
   Genes: g.242253.CDS.156

19. DTMP Kinase, EC 2.7.4.12, 2.7.4.13, 2.7.4.9
   ATP + dTMP -> ADP + dTDP  (cytosol)
   Genes: unknown gene

20. Nucleoside-Diphosphate Kinase (ATP:dTDP), EC 2.7.4.6
   ATP + dTDP <-> ADP + dTTP  (cytosol)

21. Nucleoside triphosphate pyrophosphorylase (dttp), EC 3.6.1.19, 3.6.1.9
   dTTP + H2O -> dTMP + H+ + Diphosphate  (cytosol)

22. ATP:dUMP Phosphotransferase
   ATP + dUMP <-> ADP + dUDP  (cytosol)
   Genes: g.242253.CDS.913

23. Nucleoside-Diphosphate Kinase (ATP:dUDP), EC 2.7.4.6
   ATP + dUDP <-> ADP + dUTP  (cytosol)

24. Deoxyuridine Phosphorylase, EC 2.4.2.1, 2.4.2.2, 2.4.2.3
   Deoxyuridine + phosphate <-> 2-Deoxy-D-ribose 1-phosphate + uracil  (cytosol)
   Genes: g.242253.CDS.1931 or g.242253.CDS.1964

25. IMP Dehydrogenase, EC 1.1.1.205
   H2O + IMP + NAD+ -> H+ + NADH + Xanthosine 5-phosphate  (cytosol)
   Genes: g.242253.CDS.1228

26. GMP Synthase, EC 6.3.5.2
   ATP + L-glutamine + H2O + Xanthosine 5-phosphate -> AMP + L-glutamate(1-) + GMP + 2 H+ + Diphosphate  (cytosol)
   Genes: g.242253.CDS.1991

27. Guanylate Kinase (GMP:ATP), EC 2.7.4.8
   ATP + GMP <-> ADP + GDP  (cytosol)
   Genes: g.242253.CDS.913 or g.242253.CDS.913

28. guanylate kinase (GMPdATP), EC 2.7.4.8
   dATP + GMP <-> dADP + GDP  (cytosol)
   Genes: g.242253.CDS.913

29. Nucleoside-Diphosphate Kinase (ATP:dADP), EC 2.7.4.6
   ATP + dADP <-> ADP + dATP  (cytosol)

30. ATP:AMP Phosphotransferase Ec:2.7.4.11
   ATP + dAMP(2-) <-> ADP + dADP  (cytosol)
   Genes: g.242253.CDS.1263 or g.242253.CDS.848

31. 5-Nucleotidase (GMP), EC 3.1.3.5
   GMP + H2O -> Guanosine + phosphate  (cytosol)
   Genes: g.242253.CDS.2246 or g.242253.CDS.54

32. Guanosine Aminohydrolase, EC 3.5.4.15
   Guanosine + H2O + H+ <-> Ammonium + xanthosine  (cytosol)
   Genes: g.242253.CDS.1549

33. Purine-Nucleoside Phosphorylase (Xanthosine), EC 2.4.2.-, 2.4.2.1
   phosphate + xanthosine <-> alpha-D-Ribose 1-phosphate + Xanthine  (cytosol)
   Genes: g.242253.CDS.1964 or g.242253.CDS.1931

34. Purine-Nucleoside Phosphorylase (Adenosine), EC 2.4.2.1
   Adenosine + phosphate <-> Adenine + alpha-D-Ribose 1-phosphate  (cytosol)
   Genes: g.242253.CDS.1931 or g.242253.CDS.1964

35. 5-Nucleotidase (XMP), EC 3.1.3.5
   H2O + Xanthosine 5-phosphate -> phosphate + xanthosine  (cytosol)
   Genes: g.242253.CDS.2246 or g.242253.CDS.54

36. Nucleoside-Diphosphate Kinase (ATP:GDP), EC 2.7.4.6
   ATP + GDP <-> ADP + GTP  (cytosol)

37. Nucleoside-Diphosphate Kinase (ATP:UDP), EC 2.7.4.6
   ATP + UDP <-> ADP + UTP  (cytosol)

38. CTP Synthase (NH3), EC 6.3.4.2
   ATP + Ammonium + UTP -> ADP + CTP + 2 H+ + phosphate  (cytosol)
   Genes: g.242253.CDS.369 or g.242253.CDS.2630

39. UTPcytidine 5-phosphotransferase
   Cytidine + UTP -> CMP + H+ + UDP  (cytosol)
   Genes: g.242253.CDS.2617 or g.242253.CDS.2623 or g.242253.CDS.508

40. ribonucleoside-triphosphate reductase (UTP), EC 1.17.4.2
   Reduced thioredoxin + UTP -> dUTP + H2O + Oxidized thioredoxin  (cytosol)
   Genes: g.242253.CDS.633 or g.242253.CDS.736

41. 5-Nucleotidase (AMP), EC 3.1.3.5
   AMP + H2O -> Adenosine + phosphate  (cytosol)
   Genes: g.242253.CDS.54 or g.242253.CDS.2246

42. Adenosine Kinase, EC 2.7.1.20, 2.7.1.74
   Adenosine + ATP -> ADP + AMP + H+  (cytosol)
   Genes: g.242253.CDS.2412

43. guanosine-3,5-bis(diphosphate) 3-diphosphatase, EC 3.1.7.2
   H2O + Guanosine 3,5-bis(diphosphate) -> GDP + Diphosphate  (cytosol)
   Genes: g.242253.CDS.556 or g.242253.CDS.661

44. ribonucleoside-triphosphate reductase (ATP), EC 1.17.4.2
   ATP + Reduced thioredoxin -> dATP + H2O + Oxidized thioredoxin  (cytosol)
   Genes: g.242253.CDS.736 or g.242253.CDS.633

45. ribonucleoside-triphosphate reductase (GTP), EC 1.17.4.2
   GTP + Reduced thioredoxin -> dGTP + H2O + Oxidized thioredoxin  (cytosol)
   Genes: g.242253.CDS.736 or g.242253.CDS.633

46. Nucleoside-Diphosphate Kinase (ATP:dGDP), EC 2.7.4.6
   ATP + dGDP <-> ADP + dGTP  (cytosol)

47. Nucleoside triphosphate tripolyhydrolase, EC 3.1.5.1
   dGTP + H2O -> Deoxyguanosine + triphosphate(5-)  (cytosol)
   Genes: g.242253.CDS.154 or g.242253.CDS.657

48. ATP:Deoxyguanosine 5-Phosphotransferase
   ATP + Deoxyguanosine -> ADP + dGMP + H+  (cytosol)
   Genes: ((g.242253.CDS.1627 or g.242253.CDS.1511) and (g.242253.CDS.1627 or g.242253.CDS.1511)) or (g.242253.CDS.1511 or g.242253.CDS.1627)

49. Deoxyguanylate Kinase (dGMP:ATP), EC 2.7.4.12, 2.7.4.13, 2.7.4.8
   ATP + dGMP <-> ADP + dGDP  (cytosol)
   Genes: g.242253.CDS.913 or g.242253.CDS.913

50. 5-Nucleotidase (dGMP), EC 3.1.3.5, 3.1.3.89
   dGMP + H2O -> Deoxyguanosine + phosphate  (cytosol)
   Genes: g.242253.CDS.2246 or g.242253.CDS.54

51. adenylate kinase (Inorganic triphosphate), EC 2.7.4.3
   AMP + triphosphate(5-) <-> ADP + Diphosphate  (cytosol)
   Genes: g.242253.CDS.1263

52. Thymidine Kinase (ATP:Thymidine), EC 2.7.1.145, 2.7.1.21
   ATP + Thymidine -> ADP + dTMP + H+  (cytosol)
   Genes: g.242253.CDS.1841

53. UMP Kinase, EC 2.7.4.14, 2.7.4.22, 2.7.4.4
   ATP + UMP <-> ADP + UDP  (cytosol)
   Genes: g.242253.CDS.1263 or g.242253.CDS.913

54. ITPcytidine 5-phosphotransferase
   Cytidine + ITP(3-) -> CMP + H+ + IDP(3-)  (cytosol)
   Genes: g.242253.CDS.395 or g.242253.CDS.669 or g.242253.CDS.16 or g.242253.CDS.485

55. Nucleoside-Diphosphate Kinase (ATP:IDP), EC 2.7.4.6
   ATP + IDP(3-) <-> ADP + ITP(3-)  (cytosol)

56. Deoxyadenosine Kinase, EC 2.7.1.145, 2.7.1.74, 2.7.1.76
   ATP + 2-deoxyadenosine -> ADP + dAMP(2-) + H+  (cytosol)
   Genes: (g.242253.CDS.1511 or g.242253.CDS.1627) and (g.242253.CDS.1511 or g.242253.CDS.1627)

57. 5-Nucleotidase (dAMP), EC 3.1.3.5, 3.1.3.89
   dAMP(2-) + H2O -> 2-deoxyadenosine + phosphate  (cytosol)
   Genes: g.242253.CDS.54 or g.242253.CDS.2246

Genes: g.242253.CDS.1375, g.242253.CDS.54, g.242253.CDS.1263, g.242253.CDS.848, g.242253.CDS.2412, g.242253.CDS.161, g.242253.CDS.369, g.242253.CDS.2630, g.242253.CDS.2623, g.242253.CDS.2617, g.242253.CDS.508, g.242253.CDS.395, g.242253.CDS.669, g.242253.CDS.16, g.242253.CDS.485, g.242253.CDS.1511, g.242253.CDS.1627, g.242253.CDS.913, g.242253.CDS.1841, g.242253.CDS.1931, g.242253.CDS.1964, g.242253.CDS.1991, g.242253.CDS.1228, g.242253.CDS.2246, g.242253.CDS.154, g.242253.CDS.657, g.242253.CDS.556, g.242253.CDS.661, g.242253.CDS.736, g.242253.CDS.633, g.242253.CDS.156, g.242253.CDS.1549

Subsystem: Nucleotide interconversion